One subsystem of iSynCJ816-mmc12 (knicos/GEM-VIS), a genome-scale metabolic model of Synechocystis sp. PCC 6803: 16 reactions and 13 genes.

reaction | equation | compartment | EC | gene rule | PMID
2-aceto-2-hydroxybutanoate synthase | 2-(alpha-Hydroxyethyl)thiamine diphosphate + 2-Oxobutanoate => (S)-2-Aceto-2-hydroxybutanoate + H+ + Thiamin diphosphate | cytosol | 2.2.1.6 | sll0065 and sll1981 and slr2088 | -
ketol-acid reductoisomerase (2-Aceto-2-hydroxybutanoate) | (S)-2-Aceto-2-hydroxybutanoate => (R)-3-Hydroxy-3-methyl-2-oxopentanoate | cytosol | 1.1.1.86 | sll1363 | -
ketol-acid reductoisomerase (2-Aceto-2-hydroxybutanoate) | (R)-3-Hydroxy-3-methyl-2-oxopentanoate + H+ + NADPH => (R)-2,3-Dihydroxy-3-methylpentanoate + NADP+ | cytosol | 1.1.1.86 | sll1363 | -
Dihydroxy-acid dehydratase (2,3-dihydroxy-3-methylpentanoate) | (R)-2,3-Dihydroxy-3-methylpentanoate => (S)-3-Methyl-2-oxopentanoic acid + H2O | cytosol | 4.2.1.9 | slr0452 | -
isoleucine transaminase | 2-Oxoglutarate + L-Isoleucine <=> (S)-3-Methyl-2-oxopentanoic acid + L-Glutamate | cytosol | 2.6.1.42 | slr0032 | -
leucine transaminase | 2-Oxoglutarate + L-Leucine <=> 4-Methyl-2-oxopentanoate + L-Glutamate | cytosol | 2.6.1.6 | slr0032 | -
valine transaminase | 2-Oxoglutarate + L-Valine <=> 3-Methyl-2-oxobutanoic acid + L-Glutamate | cytosol | 2.6.1.42 | slr0032 | -
acetohydroxy acid isomeroreductase | 2-Acetolactate + H+ + NADPH => 2,3-Dihydroxy-3-methylbutanoate + NADP+ | cytosol | 1.1.1.86 | sll1363 | -
dihydroxy-acid dehydratase (2,3-dihydroxy-3-methylbutanoate) | 2,3-Dihydroxy-3-methylbutanoate => 3-Methyl-2-oxobutanoic acid + H2O | cytosol | 4.2.1.9 | slr0452 | -
3-isopropylmalate dehydratase | (2R,3S)-3-Isopropylmalate <=> 2-Isopropylmaleate + H2O | cytosol | 4.2.1.33 | sll1444 and sll1470 | -
2-isopropylmalate hydratase | 2-Isopropylmaleate + H2O <=> alpha-Isopropylmalate | cytosol | 4.2.1.33 | sll1444 and sll1470 | -
3-isopropylmalate dehydrogenase reversible | (2R,3S)-3-Isopropylmalate + NAD+ => (2S)-2-Isopropyl-3-oxosuccinate + H+ + NADH | cytosol | 1.1.1.85 | slr1517 | -
Leucyl-tRNA synthetase | ATP + L-Leucine + tRNA(Leu) => AMP + L-Leucyl-tRNA + Diphosphate | cytosol | 6.1.1.4 | sll1074 | -
Isoleucyl-tRNA synthetase | ATP + L-Isoleucine + tRNA(Ile) => AMP + L-Isoleucyl-tRNA(Ile) + Diphosphate | cytosol | 6.1.1.5 | sll1362 | -
Valyl-tRNA synthetase | ATP + tRNA(Val) + L-Valine => AMP + Diphosphate + L-Valyl-tRNA(Val) | cytosol | 6.1.1.9 | slr0557 | -
3-hydroxyisobutyrate dehydrogenase | NAD+ + 3-Hydroxy-2-methylpropanoate => H+ + NADH + (S)-Methylmalonate semialdehyde | cytosol | 1.1.1.31 | slr0229 | -

Subsystem: Valine leucine and isoleucine biosynthesis